One subsystem of BiGGr 562_22351, a genome-scale metabolic model of Escherichia coli (genome 562.22351): 5 reactions and 5 genes.
The model file names no subsystems; reactions are grouped by the subsystem or pathway that their identifiers have in BiGG, VMH, KEGG or MetaCyc, so a group may be only a fragment of its pathway.

- N-acetyl-D-glucosamine + ATP(4-) -> N-acetyl-D-glucosamine 6-phosphate(2-) + ADP(3-) + hydron in the cytosol. N-acetylglucosamine kinase (EC 2.7.1.59), encoded by PMKJLEBF_02414.
- L-alanyl-D-glutamate(1-) <-> L-alanyl-L-glutamate(1-) in the cytosol. L-alanyl-gamma-glutamate epimerase (EC 5.1.1.20), encoded by PMKJLEBF_02067.
- L-alanyl-L-glutamate(1-) + H2O -> L-alanine + L-glutamate(1-) in the cytosol. L-alanyl-gamma-L-glutamate peptidase (EC 3.4.13.18), encoded by PMKJLEBF_03480.
- 1,6-anhydro-N-acetyl-beta-muramate + ATP(4-) + H2O -> N-acetyl-beta-muramate 6-phosphate + ADP(3-) + hydron in the cytosol. 1,6-anhydrous-N-Acetylmuramate kinase, encoded by PMKJLEBF_01870.
- D-alanyl-D-alanine zwitterion + H2O -> 2 D-alanine in the cytosol. D-alanine-D-alanine dipeptidase (EC 3.4.13.22), encoded by GAP.

Genes: PMKJLEBF_02414, PMKJLEBF_02067, PMKJLEBF_03480, PMKJLEBF_01870, GAP

Subsystem: Murein Recycling